One subsystem of AGORA2 Enterococcus faecalis TX4248, a genome-scale metabolic model of Enterococcus faecalis TX4248, version 2.01: 22 reactions and 18 genes.

reaction | equation | compartment | EC | gene rule | PMID
Carbamoyl-Phosphate Synthase (Glutamine-Hydrolysing) | 2 ATP + L-glutamine + Water + Bicarbonate -> 2 ADP + Carbamoyl phosphate + L-glutamate + 2 proton + hydrogenphosphate | cytosol | 6.3.5.5 | 749495.4.1536_1.peg or 749495.4.1537_4.peg | -
aspartate carbamoyltransferase | L-aspartate + Carbamoyl phosphate -> N-Carbamoyl-L-aspartate + proton + hydrogenphosphate | cytosol | 2.1.3.2 | 749495.4.1539_5.peg | -
Dihydroorotase | (S)-dihydroorotate + Water <-> N-Carbamoyl-L-aspartate + proton | cytosol | 3.5.2.3 | 749495.4.1538_6.peg | -
CTP Synthase (Glutamine) | ATP + L-glutamine + Water + UTP -> ADP + CTP + L-glutamate + 2 proton + hydrogenphosphate | cytosol | 6.3.4.2 | 749495.4.823_19.peg | -
Fumarate dependent DHORD | (S)-dihydroorotate + Fumarate -> Orotate + Succinate | cytosol | 1.3.98.1 | 749495.4.1199_9.peg or 749495.4.2616_8.peg | -
Orotidine-5-phosphate pyrophosphate phosphoribosyltransferase | Orotate + 5-Phospho-alpha-D-ribose 1-diphosphate -> Orotidine 5-phosphate + Diphosphate | cytosol | 2.4.2.10 | 749495.4.1532_13.peg | -
Orotidine-5-Phosphate Decarboxylase | proton + Orotidine 5-phosphate -> Carbon dioxide + UMP | cytosol | 4.1.1.23 | 749495.4.1533_14.peg | -
Uridine Kinase (ATP:Uridine) | ATP + Uridine -> ADP + proton + UMP | cytosol | 2.7.1.213, 2.7.1.48 | HMPREF9498_RS14540 or WP_002355702.1 | -
cytidine kinase (dCTP:Cytidine) | Cytidine + dCTP -> CMP + dCDP + proton | cytosol | 2.7.1.48 | HMPREF9498_RS14540 | -
cytidine kinase (dUTP:Cytidine) | Cytidine + dUTP -> CMP + dUDP + proton | cytosol | 2.7.1.48 | HMPREF9498_RS14540 | -
cytidine kinase (dATP:Cytidine) | Cytidine + dATP -> CMP + dADP + proton | cytosol | 2.7.1.48 | HMPREF9498_RS14540 | -
cytidine kinase (dGTP:Cytidine) | Cytidine + dGTP -> CMP + dGDP + proton | cytosol | 2.7.1.48 | HMPREF9498_RS14540 | -
cytidine kinase (dTTP:Cytidine) | Cytidine + dTTP -> CMP + dTDP + proton | cytosol | 2.7.1.48 | HMPREF9498_RS14540 | -
uridine kinase (GTP:Uridine) | GTP + Uridine -> GDP + proton + UMP | cytosol | 2.7.1.48 | HMPREF9498_RS14540 or WP_002355702.1 | -
uridine kinase (ITP:Uridine) | ITP(3-) + Uridine -> proton + IDP(3-) + UMP | cytosol | 2.7.1.48 | HMPREF9498_RS14540 or WP_002355702.1 | -
uridine kinase (UTP:Uridine) | Uridine + UTP -> proton + UDP + UMP | cytosol | 2.7.1.48 | HMPREF9498_RS14540 | -
uridine kinase (dCTP:Uridine) | dCTP + Uridine -> dCDP + proton + UMP | cytosol | 2.7.1.48 | HMPREF9498_RS14540 | -
uridine kinase (dUTP:Uridine) | dUTP + Uridine -> dUDP + proton + UMP | cytosol | 2.7.1.48 | HMPREF9498_RS14540 | -
uridine kinase (dATP:Uridine) | dATP + Uridine -> dADP + proton + UMP | cytosol | 2.7.1.48 | HMPREF9498_RS14540 | -
uridine kinase (dGTP:Uridine) | dGTP + Uridine -> dGDP + proton + UMP | cytosol | 2.7.1.48 | HMPREF9498_RS14540 | -
uridine kinase (dTTP:Uridine) | dTTP + Uridine -> dTDP + proton + UMP | cytosol | 2.7.1.48 | HMPREF9498_RS14540 | -
yUMP synthetase | alpha-D-Ribose 5-phosphate + uracil <-> Water + Pseudouridine 5-phosphate | cytosol | 4.2.1.70 | ((HMPREF9498_RS09850 or HMPREF9498_RS06535) and HMPREF9498_RS19730) or (HMPREF9498_RS15175 and unknown gene and HMPREF9498_RS11835 and unknown gene and (HMPREF9498_RS18785 or WP_002357624.1) and unknown gene) | -

Subsystem: Pyrimidine synthesis